Vitamin B2 metabolism in Enterococcus faecium UAA1022
Subsystem of AGORA2 Enterococcus faecium UAA1022, a genome-scale metabolic model of Enterococcus faecium UAA1022, version 2.01. It holds 4 reactions and 6 genes.

1. Ferroxidase (FERO), EC 1.16.3.1
   4 Fe2+ + 4 proton + O2 -> 4 Fe3+ + 2 Water  (cytosol)
   Genes: U9S_RS04540 or U9S_RS05635
   MetaNetX MNXR2250

2. GTP diphosphokinase (GTPDPK), EC 2.7.6.5
   ATP + GTP -> AMP + Guanosine 3-diphosphate 5-triphosphate + proton  (cytosol)
   Genes: (U9S_RS16180 or U9S_RS15115) or U9S_RS15010
   MetaNetX MNXR69192

3. Riboflavin Kinase (RBFK), EC 2.7.1.26
   ATP + Riboflavin -> ADP + FMN + proton  (cytosol)
   Genes: 1158548.3.736_17_19.peg
   KEGG R00549; MetaNetX MNXR103429

4. FMN Adenylyltransferase (FMNAT), EC 2.7.7.2
   ATP + FMN + proton -> Flavin adenine dinucleotide oxidized + Diphosphate  (cytosol)
   Genes: 1158548.3.736_17_19.peg
   Rhea 17240; KEGG R00161; MetaNetX MNXR95501